Alcohol metabolism in Mus musculus
Subsystem of mitoMAP (james-os/Metabolic-pipeline), a genome-scale metabolic model of Mus musculus. It holds 7 reactions and 18 genes.

reaction | equation | compartment | EC | gene rule | PMID
ALCD2yf Ethanol + NADP+ --> Acetaldehyde + NADPH + H+ | Ethanol + NADP → Acetaldehyde + H + NADPH | cytosol | - | Akr1a1 or ENSG00000117448 | -
ACALDtm Acetaldehyde diffusion into mitochondrion | Acetaldehyde [mitochondrion] ⇌ Acetaldehyde [cytosol] | several | - | N/A | -
ALDD2x Acetaldehyde + NAD+ + H2O --> Acetate + NADH + H+ | Acetaldehyde + H2O + NAD → Acetate + 2 H + NADH | cytosol | 1.2.1.3, 1.2.1.5 | Aldh7a1 or Aldh9a1 or ENSG00000164904 or ENSG00000143149 | -
ACS ATP + Acetate + CoA --> AMP + Diphosphate + Acetyl-CoA | Acetate + ATP + CoA → Acetyl-CoA + AMP + Diphosphate | cytosol | 6.2.1.1 | Acss2 or ENSG00000131069 | -
ALCD2if Ethanol + NAD+ --> Acetaldehyde + NADH + H+ | Ethanol + NAD → Acetaldehyde + H + NADH | cytosol | - | (Adh1 and Adh5) or (ENSG00000248144 and ENSG00000197894) | -
ALDD2xm Acetaldehyde + NAD+ + H2O --> Acetate + NADH + H+ | Acetaldehyde + H2O + NAD → Acetate + 2 H + NADH | mitochondrion | 1.2.1.3, 1.2.1.5 | Aldh1b1 or Aldh3a2 or Aldh7a1 or Aldh9a1 or ENSG00000137124 or ENSG00000072210 or ENSG00000164904 or ENSG00000143149 | -
ACSm ATP + Acetate + CoA --> AMP + Diphosphate + Acetyl-CoA | Acetate + ATP + CoA → Acetyl-CoA + AMP + Diphosphate | mitochondrion | 6.2.1.1 | Acss1 or Acss1 | -